Pentose phosphate pathway in an organism or community that the file does not name
Subsystem of NP_bin_56_pep (JianfengLiu1/Biohydrogen_GEMs_iMeta), a genome-scale metabolic model of an organism or community that the file does not name. It holds 11 reactions and 10 genes.
The model file names no subsystems; reactions are grouped by the subsystem or pathway that their identifiers have in BiGG, VMH, KEGG or MetaCyc, so a group may be only a fragment of its pathway.

- D-Glucose 6-phosphate + NADP+ <-> 6-phospho-D-glucono-1,5-lactone + H+ + NADPH in the cytosol. Glucose 6-phosphate dehydrogenase (EC 1.1.1.363, 1.1.1.49), encoded by NP_bin_56_GM000450. Rhea 15841, 15842; KEGG R00835; MetaNetX MNXR99907.
- D-Glucose 6-phosphate <-> Beta D glucose 6 phosphate in the cytosol. Glucose 6 phosphate isomerase (EC 5.1.3.15, 5.3.1.9), encoded by NP_bin_56_GM000055. MetaNetX MNXR99909.
- Beta D glucose 6 phosphate + NADP+ -> 6-phospho-D-glucono-1,5-lactone + H+ + NADPH in the cytosol. Beta-D-Glucose-6-phosphate NADP+ 1-oxoreductase (EC 1.1.1.363, 1.1.1.49), encoded by NP_bin_56_GM000450. KEGG R02736; MetaNetX MNXR99903.
- 6-Phospho-D-gluconate + NADP+ -> CO2 + NADPH + D-Ribulose 5-phosphate in the cytosol. Phosphogluconate dehydrogenase (EC 1.1.1.351, 1.1.1.44), encoded by NP_bin_56_GM000449. Rhea 10116, 10117; KEGG R01528; MetaNetX MNXR100389.
- D-Ribulose 5-phosphate <-> D-Xylulose 5-phosphate in the cytosol. Ribulose 5-phosphate 3-epimerase (EC 5.1.3.1), encoded by NP_bin_56_GM000971. Rhea 13677, 13678; KEGG R01529; MetaNetX MNXR104083.
- Phosphate + D-Xylulose 5-phosphate -> Acetyl phosphate + Glyceraldehyde 3-phosphate + H2O in the cytosol. Phosphoketolase (xylulose-5-phosphate utilizing), encoded by NP_bin_56_GM000524.
- Alpha-D-Ribose 5-phosphate + D-Xylulose 5-phosphate <-> Glyceraldehyde 3-phosphate + Sedoheptulose 7-phosphate in the cytosol. Transketolase (EC 2.2.1.1), no gene assigned. MetaNetX MNXR104868.
- ATP + Sedoheptulose 7-phosphate -> ADP + H+ + Sedoheptulose 1,7-bisphosphate in the cytosol. Phosphofructokinase (s7p) (EC 2.7.1.11), encoded by NP_bin_56_GM000489. Rhea 31443, 31444; KEGG R01843; MetaNetX MNXR102510.
- Sedoheptulose 1,7-bisphosphate <-> Dihydroxyacetone phosphate + D-Erythrose 4-phosphate in the cytosol. Sedoheptulose 1,7-bisphosphate D-glyceraldehyde-3-phosphate-lyase (EC 4.1.2.13), encoded by NP_bin_56_GM000351. Rhea 30167, 30168; KEGG R01829; MetaNetX MNXR99461.
- Alpha-D-Ribose 5-phosphate <-> D-Ribulose 5-phosphate in the cytosol. Ribose-5-phosphate isomerase (EC 5.3.1.6), encoded by NP_bin_56_GM000326 or NP_bin_56_GM001365. MetaNetX MNXR104084.
- 2-deoxy-alpha-D-ribose 1-phosphate -> 2-Deoxy-D-ribose 5-phosphate + 2 H+ in the cytosol. PPM2_2, encoded by NP_bin_56_GM000830.